A KEGG organism pathway
Organism: Streptomyces sp. S6 (Prokaryotes > Bacteria > Actinomycetota > Streptomyces)
Genes are placed on KEGG's reference pathway by orthology. The organism may not use every step.

[Reaction sequence 1]
Step 1: Oxaloacetate + Acetyl-CoA <=> Citrate. Citrate + CoA <=> Acetyl-CoA + H2O + Oxaloacetate (R00351, EC 2.3.3.1, 2.3.3.5). Catalysed by citrate synthase: EQG64_10430, EQG64_20390, EQG64_31805.
Step 2: Citrate <=> Isocitrate. Citrate <=> cis-Aconitate + H2O (R01325, EC 4.2.1.3). Catalysed by aconitate hydratase: acnA (EQG64_28490). Then: Isocitrate <=> cis-Aconitate + H2O (R01900, EC 4.2.1.3). Catalysed by aconitate hydratase: acnA. Alternatively: Citrate <=> Isocitrate (R01324, EC 4.2.1.3). Catalysed by aconitate hydratase: acnA.
Step 3: Isocitrate => 2-Oxoglutarate. Isocitrate + NADP+ <=> Oxalosuccinate + NADPH + H+ (R01899, EC 1.1.1.42). Catalysed by isocitrate dehydrogenase: EQG64_29965. Then: Oxalosuccinate <=> 2-Oxoglutarate + CO2 (R00268, EC 1.1.1.42). Catalysed by isocitrate dehydrogenase: EQG64_29965. Alternatively: Isocitrate + NADP+ <=> 2-Oxoglutarate + CO2 + NADPH + H+ (R00267, EC 1.1.1.42). Catalysed by isocitrate dehydrogenase: EQG64_29965.

[Reaction sequence 2 (genes listed for only part of it)]
Step 1: Acetyl-CoA + Oxaloacetate <=> Citrate. Reaction R00351 (EQG64_10430, EQG64_20390, EQG64_31805), as in step 1 of reaction sequence 1.
Step 2: Citrate <=> Isocitrate. Reaction R01325 (acnA), as in step 2 of reaction sequence 1. Then: Reaction R01900 (acnA), as in step 2 of reaction sequence 1. Alternatively: Reaction R01324 (acnA), as in step 2 of reaction sequence 1.
Step 3: Isocitrate => 2-Oxoglutarate. Reaction R01899 (EQG64_29965), as in step 3 of reaction sequence 1. Then: Reaction R00268 (EQG64_29965), as in step 3 of reaction sequence 1. Alternatively: Reaction R00267 (EQG64_29965), as in step 3 of reaction sequence 1.
Step 4: 2-Oxoglutarate + Enzyme N6-(lipoyl)lysine => [Dihydrolipoyllysine-residue succinyltransferase] S-succinyldihydrolipoyllysine. Reaction R00621 then R03316 or R01700. No gene is listed for this step.
Step 5: [Dihydrolipoyllysine-residue succinyltransferase] S-succinyldihydrolipoyllysine <=> Succinyl-CoA + Enzyme N6-(dihydrolipoyl)lysine. Reaction R02570. No gene is listed for this step.
Step 6: Enzyme N6-(dihydrolipoyl)lysine <=> Enzyme N6-(lipoyl)lysine. Reaction R07618. No gene is listed for this step.
* Alternative to steps 4-5: 2-Oxoglutarate <=> Succinyl-CoA. 2 Reduced ferredoxin + Succinyl-CoA + CO2 + 2 H+ <=> 2 Oxidized ferredoxin + 2-Oxoglutarate + CoA (R01197, EC 1.2.7.11, 1.2.7.3). Catalysed by 2-oxoglutarate/2-oxoacid ferredoxin oxidoreductase subunit alpha: EQG64_21170; 2-oxoglutarate/2-oxoacid ferredoxin oxidoreductase subunit beta: EQG64_21165.
Step 7: Succinyl-CoA <=> Succinate. ATP + Succinate + CoA <=> ADP + Orthophosphate + Succinyl-CoA (R00405, EC 6.2.1.5). Catalysed by succinyl-CoA synthetase alpha subunit: sucD (EQG64_22140).
Step 8: Succinate <=> Fumarate. Quinone + Succinate <=> Hydroquinone + Fumarate (R02164, EC 1.3.5.1). Catalysed by succinate dehydrogenase flavoprotein subunit: EQG64_22295, EQG64_32435; succinate dehydrogenase iron-sulfur subunit: EQG64_22290, EQG64_32440; succinate dehydrogenase cytochrome b subunit: sdhC (EQG64_22305), EQG64_32430; succinate dehydrogenase membrane anchor subunit: EQG64_22300.
Step 9: Fumarate <=> (S)-Malate. (S)-Malate <=> Fumarate + H2O (R01082, EC 4.2.1.2). Catalysed by fumarate hydratase, class I: EQG64_23355.
Step 10: (S)-Malate <=> Oxaloacetate. (S)-Malate + NAD+ <=> Oxaloacetate + NADH + H+ (R00342, EC 1.1.1.37). Catalysed by malate dehydrogenase: EQG64_22195.

[Further reactions]
* Pyruvate <=> Acetyl-CoA. 2 Reduced ferredoxin + Acetyl-CoA + CO2 + 2 H+ <=> 2 Oxidized ferredoxin + Pyruvate + CoA (R01196, EC 1.2.7.11). Catalysed by 2-oxoglutarate/2-oxoacid ferredoxin oxidoreductase subunit alpha: EQG64_21170; 2-oxoglutarate/2-oxoacid ferredoxin oxidoreductase subunit beta: EQG64_21165.
* Pyruvate + Thiamin diphosphate => 2-(alpha-Hydroxyethyl)thiamine diphosphate. Pyruvate + Thiamin diphosphate <=> 2-(alpha-Hydroxyethyl)thiamine diphosphate + CO2 (R00014, EC 1.2.4.1). Catalysed by pyruvate dehydrogenase E1 component: aceE (EQG64_07680), aceE (EQG64_08720).
* 2-(alpha-Hydroxyethyl)thiamine diphosphate + Enzyme N6-(lipoyl)lysine <=> [Dihydrolipoyllysine-residue acetyltransferase] S-acetyldihydrolipoyllysine + Thiamin diphosphate (R03270, EC 1.2.4.1). Catalysed by pyruvate dehydrogenase E1 component: aceE.
* Oxaloacetate => Phosphoenolpyruvate. GTP + Oxaloacetate <=> GDP + Phosphoenolpyruvate + CO2 (R00431, EC 4.1.1.32). Catalysed by phosphoenolpyruvate carboxykinase (GTP): EQG64_23015.
* Oxaloacetate => Phosphoenolpyruvate. ITP + Oxaloacetate <=> IDP + Phosphoenolpyruvate + CO2 (R00726, EC 4.1.1.32). Catalysed by phosphoenolpyruvate carboxykinase (GTP): EQG64_23015.

[Compounds on the reference map, across all species]
Pyruvate; Acetyl-CoA; 2-Oxoglutarate; Oxaloacetate; Succinate; Thiamin diphosphate; Phosphoenolpyruvate; Succinyl-CoA; Fumarate; (S)-Malate; Citrate; Isocitrate; cis-Aconitate; 2-(alpha-Hydroxyethyl)thiamine diphosphate; Oxalosuccinate; 3-Carboxy-1-hydroxypropyl-ThPP; Enzyme N6-(lipoyl)lysine; Enzyme N6-(dihydrolipoyl)lysine; [Dihydrolipoyllysine-residue succinyltransferase] S-succinyldihydrolipoyllysine; [Dihydrolipoyllysine-residue acetyltransferase] S-acetyldihydrolipoyllysine

Name of this pathway: Citrate cycle (TCA cycle) - Streptomyces sp. S6
KEGG pathway stry00020
Class: Metabolism > Carbohydrate metabolism

The citrate cycle (TCA cycle, Krebs cycle) is an important aerobic pathway for the final steps of the oxidation of carbohydrates and fatty acids. The cycle starts with acetyl-CoA, the activated form of acetate, derived from glycolysis and pyruvate oxidation for carbohydrates and from beta oxidation of fatty acids. The two-carbon acetyl group in acetyl-CoA is transferred to the four-carbon compound of oxaloacetate to form the six-carbon compound of citrate. In a series of reactions two carbons in citrate are oxidized to CO2 and the reaction pathway supplies NADH for use in the oxidative phosphorylation and other metabolic processes. The pathway also supplies important precursor metabolites including 2-oxoglutarate. At the end of the cycle the remaining four-carbon part is transformed back to oxaloacetate. According to the genome sequence data, many organisms seem to lack genes for the full cycle, but contain genes for specific segments.

[Modules complete in this genome]
* Citrate cycle, first carbon oxidation, oxaloacetate => 2-oxoglutarate (M00010)

[Related pathways]
* Glycolysis / Gluconeogenesis; Ascorbate and aldarate metabolism; Fatty acid biosynthesis; Fatty acid degradation; Oxidative phosphorylation; Arginine biosynthesis; Alanine, aspartate and glutamate metabolism; Valine, leucine and isoleucine degradation; Tyrosine metabolism; D-Amino acid metabolism; Glyoxylate and dicarboxylate metabolism
